One subsystem of NT5075 (franciscozorrilla/melanie_screen_GEMs), a genome-scale metabolic model of an organism or community that the file does not name: 6 reactions and 4 genes.
The model file names no subsystems; reactions are grouped by the subsystem or pathway that their identifiers have in BiGG, VMH, KEGG or MetaCyc, so a group may be only a fragment of its pathway.

reaction | equation | compartment | EC | gene rule | PMID
Hydroxymethylpyrimidine kinase (CTP) | 4-Amino-5-hydroxymethyl-2-methylpyrimidine + CTP -> 4-Amino-2-methyl-5-phosphomethylpyrimidine + CDP + H+ | cytosol | - | NC_012780_1_40 | -
Hydroxymethylpyrimidine kinase (UTP) | 4-Amino-5-hydroxymethyl-2-methylpyrimidine + UTP -> 4-Amino-2-methyl-5-phosphomethylpyrimidine + H+ + UDP | cytosol | - | NC_012780_1_40 | -
Hydroxymethylpyrimidine kinase (GTP) | 4-Amino-5-hydroxymethyl-2-methylpyrimidine + GTP -> 4-Amino-2-methyl-5-phosphomethylpyrimidine + GDP + H+ | cytosol | - | NC_012780_1_40 | -
2C-methyl-D-erythritol 2,4 cyclodiphosphate dehydratase | 2-C-methyl-D-erythritol 2,4-cyclodiphosphate + H+ + Ferredoxin (reduced form 4:2) -> 1-hydroxy-2-methyl-2-(E)-butenyl 4-diphosphate + H2O + Ferredoxin (oxidized form 4:2) | cytosol | - | NC_012778_1_793 | -
5,10-methylenetetrahydrofolate reductase (FADH2) | FADH2 + H+ + 5,10-Methylenetetrahydrofolate -> 5-Methyltetrahydrofolate + FAD | cytosol | 1.7.99.5 | NC_012778_1_1208 | -
Phosphopantothenate-cysteine ligase | D-4'-Phosphopantothenate + CTP + L-Cysteine -> N-((R)-4-Phosphopantothenoyl)-L-cysteine + CDP + H+ + Phosphate | cytosol | 6.3.2.5 | NC_012778_1_1084 | -

Genes: NC_012780_1_40, NC_012778_1_793, NC_012778_1_1208, NC_012778_1_1084

Subsystem: Vitamins and Cofactor Biosynthesis